Path2Models BMID000000141176: Methane metabolism
Organism: Erythrobacter litoralis (strain HTCC2594)
24 reactions and 41 genes.
The model assigns no subsystems; reactions are grouped by the KEGG pathway of their KEGG reaction, so a group may be only a fragment of its pathway. Arrows are two-way because the pipeline did not curate directions.

1. D-fructose-1,6-bisphosphate D-glyceraldehyde-3-phosphate-lyase (glycerone-phosphate-forming) (MNXR2184_i), EC 4.1.2.13
   D-fructofuranose 1,6-bisphosphate(4-) ⇌ D-glyceraldehyde 3-phosphate + glycerone phosphate  (intracellular)
   Genes: ELI_05235 or MetaCyc_GHLE_1072_MONOMER

2. D-Fructose-1,6-bisphosphate 1-phosphohydrolase (MNXR39683_i), EC 3.1.3.11
   H2O + D-fructofuranose 1,6-bisphosphate(4-) ⇌ beta-D-fructofuranose 6-phosphate(2-) + phosphate  (intracellular)
   Genes: ELI_13785 or MetaCyc_GHLE_1038_MONOMER or MetaCyc_GHLE_1079_MONOMER or MetaCyc_GHLE_2809_MONOMER or MetaCyc_GHLE_2805_MONOMER

3. ATP:D-fructose-6-phosphate 1-phosphotransferase (MNXR39694_i), EC 2.7.1.11
   H(+) + D-fructofuranose 1,6-bisphosphate(4-) + ADP ⇌ ATP + beta-D-fructofuranose 6-phosphate(2-)  (intracellular)
   Genes: ELI_13785

4. (S)-malate:NAD+ oxidoreductase (MNXR3464_i), EC 1.1.1.299, 1.1.1.37, 1.1.1.38
   H(+) + NADH(2-) + oxaloacetate ⇌ NAD(+) + (S)-malate  (intracellular)
   Genes: ELI_07980 or MetaCyc_GHLE_1628_MONOMER

5. 3-Phospho-D-glycerate:NAD+ 2-oxidoreductase (MNXR4184_i), EC 1.1.1.95
   H(+) + NADH(2-) + 3-phospho-hydroxypyruvate ⇌ 3-phospho-D-glycerate + NAD(+)  (intracellular)
   Genes: ELI_01970 or MetaCyc_GHLE_405_MONOMER

6. 2-Phospho-D-glycerate 2,3-phosphomutase (MNXR4195_i), EC 5.4.2.1, 5.4.2.4
   3-phospho-D-glycerate ⇌ 2-phospho-D-glycerate  (intracellular)
   Genes: ELI_13585 or MetaCyc_GHLE_2762_MONOMER

7. 2-phospho-D-glycerate hydro-lyase (phosphoenolpyruvate-forming) (MNXR1898_i), EC 4.2.1.11
   H2O + phosphoenolpyruvate ⇌ 2-phospho-D-glycerate  (intracellular)
   Genes: ELI_05740 or MetaCyc_GHLE_1174_MONOMER or MetaCyc_GHLE_1175_MONOMER

8. S-(hydroxymethyl)glutathione dehydrogenase (MNXR2062_i), EC 1.-.-.-, 1.1.1.284
   H(+) + NADH(2-) + S-formylglutathionate(1-) ⇌ S-(hydroxymethyl)glutathione(1-) + NAD(+)  (intracellular)
   Genes: ELI_09625 or ELI_11375

9. S-(hydroxymethyl)glutathione synthase (MNXR2064_i), EC 4.4.1.22
   formaldehyde + glutathione ⇌ S-(hydroxymethyl)glutathione(1-)  (intracellular)

10. methanol:NAD+ oxidoreductase (MNXR640_i), EC 1.1.1.244
   H(+) + NADH(2-) + formaldehyde ⇌ methanol + NAD(+)  (intracellular)
   Genes: ELI_10465

11. Methanol:oxygen oxidereductase (MNXR10335_i), EC 1.1.3.13
   hydrogen peroxide + formaldehyde ⇌ methanol + dioxygen  (intracellular)
   Genes: ELI_10465

12. methanol:ferricytochrome-c oxidoreductase (MNXR14745_i), EC 1.1.2.7
   2 H(+) + 2 ferrocytochrome c + formaldehyde ⇌ methanol + 2 ferricytochrome c  (intracellular)
   Genes: ELI_10465

13. 3-Phosphoserine:2-oxoglutarate aminotransferase (MNXR32268_i), EC 2.6.1.52
   2-oxoglutarate + O-phospho-L-serine ⇌ 3-phospho-hydroxypyruvate + L-glutamate  (intracellular)
   Genes: ELI_01955 or MetaCyc_GHLE_402_MONOMER

14. O-phospho-L-serine phosphohydrolase (MNXR4486_i), EC 3.1.3.2, 3.1.3.26, 3.1.3.3, 3.1.3.8
   H2O + O-phospho-L-serine ⇌ L-serine + phosphate  (intracellular)
   Genes: ELI_05525 or MetaCyc_GHLE_1132_MONOMER

15. 5,10-Methylenetetrahydrofolate:glycine hydroxymethyltransferase (MNXR2619_i), EC 2.1.2.1
   (6R)-5,10-methylenetetrahydrofolate + H2O + glycine ⇌ L-serine + (6S)-5,6,7,8-tetrahydrofolate  (intracellular)
   Genes: ELI_05650 or ELI_10075 or MetaCyc_GHLE_1157_MONOMER or MetaCyc_GHLE_2768_MONOMER

16. 5,10-methylenetetrahydromethanopterin:glycine hydroxymethyltransferase (MNXR18595_i), EC 2.1.2.-, 2.1.2.1
   H2O + glycine + 5,10-methylenetetrahydromethanopterin(3-) ⇌ L-serine + 5,6,7,8-tetrahydromethanopterin(3-)  (intracellular)
   Genes: ELI_05650

17. L-Serine:glyoxylate aminotransferase (MNXR5465_i), EC 2.6.1.45
   L-serine + glyoxylate ⇌ glycine + 3-hydroxypyruvate  (intracellular)
   Genes: ELI_05650

18. phosphate:oxaloacetate carboxy-lyase (adding phosphate;phosphoenolpyruvate-forming) (MNXR4381_i), EC 4.1.1.31
   H(+) + oxaloacetate + phosphate ⇌ CO(2) + H2O + phosphoenolpyruvate  (intracellular)
   Genes: ELI_00525 or ELI_02140

19. pyruvate:ferredoxin 2-oxidoreductase (CoA-acetylating) (MNXR56605_i), EC 1.2.7.-, 1.2.7.1
   H(+) + CO(2) + reduced ferredoxin + acetyl-CoA(4-) ⇌ CoA + oxidized ferredoxin + pyruvate  (intracellular)
   Genes: ELI_06130 or ELI_06145 or ELI_06400 or ELI_06405 or ELI_08010

20. ATP:pyruvate,water phosphotransferase (MNXR4414_i), EC 2.7.9.2
   H2O + pyruvate + ATP ⇌ 2 H(+) + AMP + phosphoenolpyruvate + phosphate  (intracellular)
   Genes: ELI_14485 or MetaCyc_GHLE_1202_MONOMER

21. S-Formylglutathione hydrolase (MNXR4826_i), EC 3.1.2.12
   H2O + S-formylglutathionate(1-) ⇌ H(+) + formate + glutathione  (intracellular)
   Genes: ELI_11400

22. ATP:acetate phosphotransferase (MNXR390_i), EC 2.7.2.1, 2.7.2.15
   acetyl phosphate(2-) + ADP ⇌ acetate + ATP  (intracellular)
   Genes: MetaCyc_GHLE_1930_MONOMER

23. Acetate:CoA ligase (AMP-forming) (MNXR453_i), EC 6.2.1.1
   diphosphate(3-) + AMP + acetyl-CoA(4-) ⇌ CoA + acetate + ATP  (intracellular)
   Genes: ELI_04660 or MetaCyc_GHLE_953_MONOMER

24. acetyl-CoA:phosphate acetyltransferase (MNXR4502_i), EC 2.3.1.8
   CoA + acetyl phosphate(2-) ⇌ acetyl-CoA(4-) + phosphate  (intracellular)
   Genes: MetaCyc_GHLE_2889_MONOMER